# Biosynthesis of secondary metabolites - Microbacterium sp. Nx66 (part 1 of 2)
KEGG pathway minx01110
Organism: Microbacterium sp. Nx66 (Prokaryotes > Bacteria > Actinomycetota > Microbacterium)
Projected from a reference pathway through KEGG orthologs, so not all of it need apply to this organism.
Only part of this genome's gene assignments is listed here.
Class: Pathway map

Valine/isoleucine biosynthesis, pyruvate => valine / 2-oxobutanoate => isoleucine (module M00019, complete in this genome)
Step 1: Pyruvate <=> (S)-2-Acetolactate. (S)-2-Acetolactate + CO2 <=> 2 Pyruvate (R00226, EC 2.2.1.6). Catalysed by acetolactate synthase I/III small subunit: ilvH (MICNX66_1499).
Step 2: (S)-2-Acetolactate <=> 3-Hydroxy-3-methyl-2-oxobutanoic acid (R05071, EC 1.1.1.86). Catalysed by ketol-acid reductoisomerase: ilvC (MICNX66_1500).
Step 3: 3-Hydroxy-3-methyl-2-oxobutanoic acid <=> (R)-2,3-Dihydroxy-3-methylbutanoate. (R)-2,3-Dihydroxy-3-methylbutanoate + NADP+ <=> 3-Hydroxy-3-methyl-2-oxobutanoic acid + NADPH + H+ (R04440, EC 1.1.1.86). Catalysed by ketol-acid reductoisomerase: ilvC.
  Alternative to steps 2-3: (S)-2-Acetolactate => (R)-2,3-Dihydroxy-3-methylbutanoate. (R)-2,3-Dihydroxy-3-methylbutanoate + NADP+ <=> (S)-2-Acetolactate + NADPH + H+ (R04439, EC 1.1.1.86). Catalysed by ketol-acid reductoisomerase: ilvC.
Step 4: (R)-2,3-Dihydroxy-3-methylbutanoate <=> 3-Methyl-2-oxobutanoic acid. (R)-2,3-Dihydroxy-3-methylbutanoate <=> 3-Methyl-2-oxobutanoic acid + H2O (R04441, EC 4.2.1.9). Catalysed by dihydroxy-acid dehydratase: ilvD (MICNX66_1497).
Step 5: 3-Methyl-2-oxobutanoic acid <=> L-Valine. L-Valine + 2-Oxoglutarate <=> 3-Methyl-2-oxobutanoic acid + L-Glutamate (R01214, EC 2.6.1.42). Catalysed by branched-chain amino acid aminotransferase: ilvE (MICNX66_1519).
Step 6: New starting compound: 2-Oxobutanoate <=> (S)-2-Aceto-2-hydroxybutanoate. Pyruvate + 2-Oxobutanoate <=> (S)-2-Aceto-2-hydroxybutanoate + CO2 (R08648, EC 2.2.1.6). Catalysed by acetolactate synthase I/III small subunit: ilvH.
Step 7: (S)-2-Aceto-2-hydroxybutanoate <=> (R)-3-Hydroxy-3-methyl-2-oxopentanoate (R05069, EC 1.1.1.86). Catalysed by ketol-acid reductoisomerase: ilvC.
Step 8: (R)-3-Hydroxy-3-methyl-2-oxopentanoate <=> (R)-2,3-Dihydroxy-3-methylpentanoate. (R)-2,3-Dihydroxy-3-methylpentanoate + NADP+ <=> (R)-3-Hydroxy-3-methyl-2-oxopentanoate + NADPH + H+ (R05068, EC 1.1.1.86). Catalysed by ketol-acid reductoisomerase: ilvC.
Step 9: (R)-2,3-Dihydroxy-3-methylpentanoate <=> (S)-3-Methyl-2-oxopentanoic acid. (R)-2,3-Dihydroxy-3-methylpentanoate <=> (S)-3-Methyl-2-oxopentanoic acid + H2O (R05070, EC 4.2.1.9). Catalysed by dihydroxy-acid dehydratase: ilvD.
Step 10: (S)-3-Methyl-2-oxopentanoic acid <=> L-Isoleucine. L-Isoleucine + 2-Oxoglutarate <=> (S)-3-Methyl-2-oxopentanoic acid + L-Glutamate (R02199, EC 2.6.1.42). Catalysed by branched-chain amino acid aminotransferase: ilvE.

C5 isoprenoid biosynthesis, non-mevalonate pathway (module M00096, complete in this genome)
Step 1: D-Glyceraldehyde 3-phosphate + Pyruvate <=> 1-Deoxy-D-xylulose 5-phosphate. Reaction R05636.
Step 2: 1-Deoxy-D-xylulose 5-phosphate <=> 2-C-Methyl-D-erythritol 4-phosphate. 2-C-Methyl-D-erythritol 4-phosphate + NADP+ <=> 1-Deoxy-D-xylulose 5-phosphate + NADPH + H+ (R05688, EC 1.1.1.267). Catalysed by 1-deoxy-D-xylulose-5-phosphate reductoisomerase: dxr (MICNX66_1390).
Step 3: 2-C-Methyl-D-erythritol 4-phosphate <=> 4-(Cytidine 5'-diphospho)-2-C-methyl-D-erythritol. 2-C-Methyl-D-erythritol 4-phosphate + CTP <=> 4-(Cytidine 5'-diphospho)-2-C-methyl-D-erythritol + Diphosphate (R05633, EC 2.7.7.60). Catalysed by 2-C-methyl-D-erythritol 4-phosphate cytidylyltransferase / 2-C-methyl-D-erythritol 2,4-cyclodiphosphate synthase: ispDF (MICNX66_2476).
Step 4: 4-(Cytidine 5'-diphospho)-2-C-methyl-D-erythritol <=> 2-Phospho-4-(cytidine 5'-diphospho)-2-C-methyl-D-erythritol. 4-(Cytidine 5'-diphospho)-2-C-methyl-D-erythritol + ATP <=> 2-Phospho-4-(cytidine 5'-diphospho)-2-C-methyl-D-erythritol + ADP (R05634, EC 2.7.1.148). Catalysed by 4-diphosphocytidyl-2-C-methyl-D-erythritol kinase: ispE (MICNX66_2361).
Step 5: 2-Phospho-4-(cytidine 5'-diphospho)-2-C-methyl-D-erythritol <=> 2-C-Methyl-D-erythritol 2,4-cyclodiphosphate. 2-Phospho-4-(cytidine 5'-diphospho)-2-C-methyl-D-erythritol <=> 2-C-Methyl-D-erythritol 2,4-cyclodiphosphate + CMP (R05637, EC 4.6.1.12). Catalysed by 2-C-methyl-D-erythritol 4-phosphate cytidylyltransferase / 2-C-methyl-D-erythritol 2,4-cyclodiphosphate synthase: ispDF.
Step 6: 2-C-Methyl-D-erythritol 2,4-cyclodiphosphate <=> 1-Hydroxy-2-methyl-2-butenyl 4-diphosphate. 2-C-Methyl-D-erythritol 2,4-cyclodiphosphate + 2 Reduced ferredoxin <=> 1-Hydroxy-2-methyl-2-butenyl 4-diphosphate + H2O + 2 Oxidized ferredoxin (R08689, EC 1.17.7.1). Catalysed by (E)-4-hydroxy-3-methylbut-2-enyl-diphosphate synthase: ispG (MICNX66_1396). Alternatively: 1-Hydroxy-2-methyl-2-butenyl 4-diphosphate + H2O + Oxidized flavodoxin <=> 2-C-Methyl-D-erythritol 2,4-cyclodiphosphate + Reduced flavodoxin (R10859, EC 1.17.7.3). Catalysed by (E)-4-hydroxy-3-methylbut-2-enyl-diphosphate synthase: ispG.
Step 7: 1-Hydroxy-2-methyl-2-butenyl 4-diphosphate <=> Isopentenyl diphosphate. Reaction R05884.
Step 8: Isopentenyl diphosphate <=> Dimethylallyl diphosphate (R01123, EC 5.3.3.2). Catalysed by isopentenyl-diphosphate Delta-isomerase: idi (MICNX66_2436).

Shikimate pathway, phosphoenolpyruvate + erythrose-4P => chorismate (module M00022, complete in this genome)
Step 1: Phosphoenolpyruvate + D-Erythrose 4-phosphate <=> 2-Dehydro-3-deoxy-D-arabino-heptonate 7-phosphate. Phosphoenolpyruvate + D-Erythrose 4-phosphate + H2O <=> 2-Dehydro-3-deoxy-D-arabino-heptonate 7-phosphate + Orthophosphate (R01826, EC 2.5.1.54). Catalysed by 3-deoxy-7-phosphoheptulonate synthase: aroH (MICNX66_2124).
Step 2: 2-Dehydro-3-deoxy-D-arabino-heptonate 7-phosphate <=> 3-Dehydroquinate. 2-Dehydro-3-deoxy-D-arabino-heptonate 7-phosphate <=> 3-Dehydroquinate + Orthophosphate (R03083, EC 4.2.3.4). Catalysed by 3-dehydroquinate synthase: aroB (MICNX66_1753).
Step 3: 3-Dehydroquinate <=> 3-Dehydroshikimate. 3-Dehydroquinate <=> 3-Dehydroshikimate + H2O (R03084, EC 4.2.1.10). Catalysed by 3-dehydroquinate dehydratase II: yqhS (MICNX66_1751).
Step 4: 3-Dehydroshikimate <=> Shikimate. Reaction R02413.
Step 5: Shikimate <=> Shikimate 3-phosphate. ATP + Shikimate <=> ADP + Shikimate 3-phosphate (R02412, EC 2.7.1.71). Catalysed by shikimate kinase: aroK (MICNX66_1754).
Step 6: Shikimate 3-phosphate <=> 5-O-(1-Carboxyvinyl)-3-phosphoshikimate. Phosphoenolpyruvate + Shikimate 3-phosphate <=> Orthophosphate + 5-O-(1-Carboxyvinyl)-3-phosphoshikimate (R03460, EC 2.5.1.19). Catalysed by 3-phosphoshikimate 1-carboxyvinyltransferase: aroA (MICNX66_1284).
Step 7: 5-O-(1-Carboxyvinyl)-3-phosphoshikimate <=> Chorismate. 5-O-(1-Carboxyvinyl)-3-phosphoshikimate <=> Chorismate + Orthophosphate (R01714, EC 4.2.3.5). Catalysed by chorismate synthase: aroF (MICNX66_1755).

Threonine biosynthesis, aspartate => homoserine => threonine (module M00018, complete in this genome)
Step 1: L-Aspartate <=> 4-Phospho-L-aspartate. ATP + L-Aspartate <=> ADP + 4-Phospho-L-aspartate (R00480, EC 2.7.2.4). Catalysed by aspartate kinase: ask (MICNX66_2614).
Step 2: 4-Phospho-L-aspartate <=> L-Aspartate 4-semialdehyde. L-Aspartate 4-semialdehyde + Orthophosphate + NADP+ <=> 4-Phospho-L-aspartate + NADPH + H+ (R02291, EC 1.2.1.11). Catalysed by aspartate-semialdehyde dehydrogenase: asd (MICNX66_2613).
Step 3: L-Aspartate 4-semialdehyde <=> L-Homoserine. L-Homoserine + NAD+ <=> L-Aspartate 4-semialdehyde + NADH + H+ (R01773, EC 1.1.1.3). Catalysed by homoserine dehydrogenase: hom (MICNX66_1360). Alternatively: L-Homoserine + NADP+ <=> L-Aspartate 4-semialdehyde + NADPH + H+ (R01775, EC 1.1.1.3). Catalysed by homoserine dehydrogenase: hom.
Step 4: L-Homoserine <=> O-Phospho-L-homoserine. ATP + L-Homoserine <=> ADP + O-Phospho-L-homoserine (R01771, EC 2.7.1.39). Catalysed by homoserine kinase: thrB (MICNX66_1361).
Step 5: O-Phospho-L-homoserine <=> L-Threonine. O-Phospho-L-homoserine + H2O <=> L-Threonine + Orthophosphate (R01466, EC 4.2.3.1). Catalysed by threonine synthase: thrC (MICNX66_0702).

Ornithine-ammonia cycle (module M00978, complete in this genome)
Step 1: Ammonia <=> L-Glutamine. ATP + L-Glutamate + Ammonia <=> ADP + Orthophosphate + L-Glutamine (R00253, EC 6.3.1.2). Catalysed by glutamine synthetase: glnA (MICNX66_1841), glnA (MICNX66_1853).
Step 2: L-Glutamine <=> Carbamoyl phosphate. 2 ATP + L-Glutamine + HCO3- + H2O <=> 2 ADP + Orthophosphate + L-Glutamate + Carbamoyl phosphate (R00575, EC 6.3.5.5). Catalysed by carbamoyl-phosphate synthase small subunit: pyrAA (MICNX66_1741).
Step 3: Carbamoyl phosphate <=> L-Citrulline. Carbamoyl phosphate + L-Ornithine <=> Orthophosphate + L-Citrulline (R01398, EC 2.1.3.3). Catalysed by ornithine carbamoyltransferase: argF (MICNX66_2204).
Step 4: L-Citrulline <=> N-(L-Arginino)succinate. ATP + L-Citrulline + L-Aspartate <=> AMP + Diphosphate + N-(L-Arginino)succinate (R01954, EC 6.3.4.5). Catalysed by argininosuccinate synthase: argG (MICNX66_0078).
Step 5: N-(L-Arginino)succinate <=> L-Arginine. N-(L-Arginino)succinate <=> Fumarate + L-Arginine (R01086, EC 4.3.2.1). Catalysed by argininosuccinate lyase: argH (MICNX66_2203).
Step 6: L-Arginine <=> CO2 + Ammonia. Reaction R13308.

Leucine biosynthesis, 2-oxoisovalerate => 2-oxoisocaproate (module M00432, complete in this genome)
Step 1: 3-Methyl-2-oxobutanoic acid + Acetyl-CoA <=> alpha-Isopropylmalate. alpha-Isopropylmalate + CoA <=> Acetyl-CoA + 3-Methyl-2-oxobutanoic acid + H2O (R01213, EC 2.3.3.13). Catalysed by 2-isopropylmalate synthase: leuA (MICNX66_0843), leuA (MICNX66_1934).
Step 2: alpha-Isopropylmalate <=> (2R,3S)-3-Isopropylmalate. alpha-Isopropylmalate <=> 2-Isopropylmaleate + H2O (R03968, EC 4.2.1.33). Catalysed by 3-isopropylmalate/(R)-2-methylmalate dehydratase large subunit: leuC (MICNX66_1540); 3-isopropylmalate/(R)-2-methylmalate dehydratase small subunit: leuD (MICNX66_1541). Then: (2R,3S)-3-Isopropylmalate <=> 2-Isopropylmaleate + H2O (R04001, EC 4.2.1.33). Catalysed by 3-isopropylmalate/(R)-2-methylmalate dehydratase large subunit: leuC; 3-isopropylmalate/(R)-2-methylmalate dehydratase small subunit: leuD.
Step 3: (2R,3S)-3-Isopropylmalate => 4-Methyl-2-oxopentanoate. (2R,3S)-3-Isopropylmalate + NAD+ <=> (2S)-2-Isopropyl-3-oxosuccinate + NADH + H+ (R04426, EC 1.1.1.85). Catalysed by 3-isopropylmalate dehydrogenase: leuB (MICNX66_1518). Then: 4-Methyl-2-oxopentanoate + CO2 <=> (2S)-2-Isopropyl-3-oxosuccinate (R01652). Non-enzymatic.

Glyoxylate cycle (module M00012, complete in this genome)
Step 1: Acetyl-CoA + Oxaloacetate <=> Citrate. Citrate + CoA <=> Acetyl-CoA + H2O + Oxaloacetate (R00351, EC 2.3.3.1, 2.3.3.5). Catalysed by citrate synthase: gltA (MICNX66_1169); 2-methylcitrate synthase: prpC (MICNX66_3082).
Step 2: Citrate <=> cis-Aconitate. Reaction R01325.
Step 3: cis-Aconitate <=> Isocitrate. Reaction R01900.
Step 4: Isocitrate <=> Glyoxylate. Isocitrate <=> Succinate + Glyoxylate (R00479, EC 4.1.3.1). Catalysed by isocitrate/methylisocitrate lyase: aceA (MICNX66_2695).
Step 5: Acetyl-CoA + Glyoxylate => (S)-Malate. Reaction R00472 or R00473 then R10612.
Step 6: (S)-Malate <=> Oxaloacetate. (S)-Malate + NAD+ <=> Oxaloacetate + NADH + H+ (R00342, EC 1.1.1.37). Catalysed by malate dehydrogenase: mdh (MICNX66_0488).

Lysine biosynthesis, DAP aminotransferase pathway, aspartate => lysine (module M00527, partly present)
Step 1: L-Aspartate <=> 4-Phospho-L-aspartate. Reaction R00480 (ask), as in step 1 of module M00018.
Step 2: 4-Phospho-L-aspartate <=> L-Aspartate 4-semialdehyde. Reaction R02291 (asd), as in step 2 of module M00018.
Step 3: L-Aspartate 4-semialdehyde <=> (2S,4S)-4-Hydroxy-2,3,4,5-tetrahydrodipicolinate. Reaction R10147.
Step 4: (2S,4S)-4-Hydroxy-2,3,4,5-tetrahydrodipicolinate <=> 2,3,4,5-Tetrahydrodipicolinate. 2,3,4,5-Tetrahydrodipicolinate + NAD+ + H2O <=> (2S,4S)-4-Hydroxy-2,3,4,5-tetrahydrodipicolinate + NADH + H+ (R04198, EC 1.17.1.8). Catalysed by 4-hydroxy-tetrahydrodipicolinate reductase: dapB (MICNX66_1449). Alternatively: 2,3,4,5-Tetrahydrodipicolinate + NADP+ + H2O <=> (2S,4S)-4-Hydroxy-2,3,4,5-tetrahydrodipicolinate + NADPH + H+ (R04199, EC 1.17.1.8). Catalysed by 4-hydroxy-tetrahydrodipicolinate reductase: dapB.
Step 5: 2,3,4,5-Tetrahydrodipicolinate <=> LL-2,6-Diaminoheptanedioate. Reaction R07613.
Step 6: LL-2,6-Diaminoheptanedioate <=> meso-2,6-Diaminoheptanedioate (R02735, EC 5.1.1.7). Catalysed by diaminopimelate epimerase: dapF (MICNX66_1470).
Step 7: meso-2,6-Diaminoheptanedioate <=> L-Lysine. meso-2,6-Diaminoheptanedioate <=> L-Lysine + CO2 (R00451, EC 4.1.1.20). Catalysed by diaminopimelate decarboxylase: lysA (MICNX66_1359).

Riboflavin biosynthesis, plants and bacteria, GTP => riboflavin/FMN/FAD (module M00125, partly present)
Step 1: GTP <=> 2,5-Diamino-6-(5-phospho-D-ribosylamino)pyrimidin-4(3H)-one. GTP + 4 H2O <=> Formate + 2,5-Diamino-6-(5-phospho-D-ribosylamino)pyrimidin-4(3H)-one + 2 Orthophosphate (R00425, EC 3.5.4.25). Catalysed by GTP cyclohydrolase II: ribA (MICNX66_3357); 3,4-dihydroxy 2-butanone 4-phosphate synthase / GTP cyclohydrolase II: ribBA (MICNX66_1057).
Step 2: 2,5-Diamino-6-(5-phospho-D-ribosylamino)pyrimidin-4(3H)-one <=> 5-Amino-6-(5'-phosphoribosylamino)uracil. 2,5-Diamino-6-(5-phospho-D-ribosylamino)pyrimidin-4(3H)-one + H2O <=> 5-Amino-6-(5'-phosphoribosylamino)uracil + Ammonia (R03459, EC 3.5.4.26). Catalysed by diaminohydroxyphosphoribosylaminopyrimidine deaminase / 5-amino-6-(5-phosphoribosylamino)uracil reductase: ribD (MICNX66_1059).
Step 3: 5-Amino-6-(5'-phosphoribosylamino)uracil <=> 5-Amino-6-(5'-phospho-D-ribitylamino)uracil. 5-Amino-6-(5'-phospho-D-ribitylamino)uracil + NADP+ <=> 5-Amino-6-(5'-phosphoribosylamino)uracil + NADPH + H+ (R03458, EC 1.1.1.193). Catalysed by diaminohydroxyphosphoribosylaminopyrimidine deaminase / 5-amino-6-(5-phosphoribosylamino)uracil reductase: ribD.
Step 4: 5-Amino-6-(5'-phospho-D-ribitylamino)uracil <=> 5-Amino-6-(1-D-ribitylamino)uracil. Reaction R07280.
Step 5: New starting compound: D-Ribulose 5-phosphate <=> L-3,4-Dihydroxybutan-2-one 4-phosphate. D-Ribulose 5-phosphate <=> L-3,4-Dihydroxybutan-2-one 4-phosphate + Formate (R07281, EC 4.1.99.12). Catalysed by 3,4-dihydroxy 2-butanone 4-phosphate synthase / GTP cyclohydrolase II: ribBA.
Step 6: 5-Amino-6-(1-D-ribitylamino)uracil + L-3,4-Dihydroxybutan-2-one 4-phosphate <=> 6,7-Dimethyl-8-(D-ribityl)lumazine. 5-Amino-6-(1-D-ribitylamino)uracil + L-3,4-Dihydroxybutan-2-one 4-phosphate <=> 6,7-Dimethyl-8-(D-ribityl)lumazine + 2 H2O + Orthophosphate (R04457, EC 2.5.1.78). Catalysed by 6,7-dimethyl-8-ribityllumazine synthase: ribH (MICNX66_1056).
Step 7: 6,7-Dimethyl-8-(D-ribityl)lumazine <=> Riboflavin. 2 6,7-Dimethyl-8-(D-ribityl)lumazine <=> Riboflavin + 5-Amino-6-(1-D-ribitylamino)uracil (R00066, EC 2.5.1.9). Catalysed by riboflavin synthase: ribE (MICNX66_1058).
Step 8: Riboflavin <=> FMN. Reaction R00549.
Step 9: FMN <=> FAD. Reaction R00161.

Histidine biosynthesis, PRPP => histidine (module M00026, partly present)
Step 1: 5-Phospho-alpha-D-ribose 1-diphosphate <=> 1-(5-Phospho-D-ribosyl)-ATP. 1-(5-Phospho-D-ribosyl)-ATP + Diphosphate <=> ATP + 5-Phospho-alpha-D-ribose 1-diphosphate (R01071, EC 2.4.2.17). Catalysed by ATP phosphoribosyltransferase: hisG (MICNX66_1730).
Step 2: 1-(5-Phospho-D-ribosyl)-ATP <=> Phosphoribosyl-AMP. Reaction R04035.
Step 3: Phosphoribosyl-AMP <=> 5-(5-Phospho-D-ribosylaminoformimino)-1-(5-phosphoribosyl)-imidazole-4-carboxamide. Reaction R04037.
Step 4: 5-(5-Phospho-D-ribosylaminoformimino)-1-(5-phosphoribosyl)-imidazole-4-carboxamide <=> N-(5'-Phospho-D-1'-ribulosylformimino)-5-amino-1-(5''-phospho-D-ribosyl)-4-imidazolecarboxamide. Reaction R04640.
Step 5: N-(5'-Phospho-D-1'-ribulosylformimino)-5-amino-1-(5''-phospho-D-ribosyl)-4-imidazolecarboxamide <=> D-erythro-1-(Imidazol-4-yl)glycerol 3-phosphate. N-(5'-Phospho-D-1'-ribulosylformimino)-5-amino-1-(5''-phospho-D-ribosyl)-4-imidazolecarboxamide + L-Glutamine <=> D-erythro-1-(Imidazol-4-yl)glycerol 3-phosphate + 1-(5'-Phosphoribosyl)-5-amino-4-imidazolecarboxamide + L-Glutamate (R04558, EC 4.3.2.10). Catalysed by imidazole glycerol-phosphate synthase subunit HisF: hisF (MICNX66_1729); imidazole glycerol-phosphate synthase subunit HisH: hisH (MICNX66_2230).
Step 6: D-erythro-1-(Imidazol-4-yl)glycerol 3-phosphate <=> 3-(Imidazol-4-yl)-2-oxopropyl phosphate. Reaction R03457.
Step 7: 3-(Imidazol-4-yl)-2-oxopropyl phosphate <=> L-Histidinol phosphate. L-Histidinol phosphate + 2-Oxoglutarate <=> 3-(Imidazol-4-yl)-2-oxopropyl phosphate + L-Glutamate (R03243, EC 2.6.1.9). Catalysed by histidinol-phosphate aminotransferase: hisC (MICNX66_2232), pat (MICNX66_2378), pat (MICNX66_3344).
Step 8: L-Histidinol phosphate <=> L-Histidinol. L-Histidinol phosphate + H2O <=> L-Histidinol + Orthophosphate (R03013, EC 3.1.3.15). Catalysed by histidinol-phosphatase: hisN (MICNX66_1479).
Step 9: L-Histidinol <=> L-Histidinal. L-Histidinol + NAD+ <=> L-Histidinal + NADH + H+ (R03012, EC 1.1.1.23). Catalysed by histidinol dehydrogenase: hisD (MICNX66_2097).
Step 10: L-Histidinal <=> L-Histidine. L-Histidinal + H2O + NAD+ <=> L-Histidine + NADH + H+ (R01163, EC 1.1.1.23). Catalysed by histidinol dehydrogenase: hisD.

Heme biosynthesis, plants and bacteria, glutamate => heme (module M00121, partly present)
Step 1: L-Glutamate <=> L-Glutamyl-tRNA(Glu). tRNA(Glu) + L-Glutamate + ATP <=> L-Glutamyl-tRNA(Glu) + Diphosphate + AMP (R05578, EC 6.1.1.17). Catalysed by glutamyl-tRNA synthetase: gltX (MICNX66_1524).
Step 2: L-Glutamyl-tRNA(Glu) <=> (S)-4-Amino-5-oxopentanoate. L-Glutamyl-tRNA(Glu) + NADPH + H+ <=> (S)-4-Amino-5-oxopentanoate + tRNA(Glu) + NADP+ (R04109, EC 1.2.1.70). Catalysed by glutamyl-tRNA reductase: hemA (MICNX66_3178).
Step 3: (S)-4-Amino-5-oxopentanoate <=> 5-Aminolevulinate. Reaction R02272.
Step 4: 5-Aminolevulinate <=> Porphobilinogen. 2 5-Aminolevulinate <=> Porphobilinogen + 2 H2O (R00036, EC 4.2.1.24). Catalysed by porphobilinogen synthase: hemB (MICNX66_3166).
Step 5: Porphobilinogen <=> Hydroxymethylbilane. 4 Porphobilinogen + H2O <=> Hydroxymethylbilane + 4 Ammonia (R00084, EC 2.5.1.61). Catalysed by hydroxymethylbilane synthase: hemC (MICNX66_3168).
Step 6: Hydroxymethylbilane <=> Uroporphyrinogen III. Reaction R03165.
Step 7: Uroporphyrinogen III <=> Coproporphyrinogen III. Uroporphyrinogen III <=> Coproporphyrinogen III + 4 CO2 (R03197, EC 4.1.1.37). Catalysed by uroporphyrinogen decarboxylase: hemE (MICNX66_3177).
Step 8: Coproporphyrinogen III <=> Protoporphyrinogen IX. Reaction R03220 or R06895.
Step 9: Protoporphyrinogen IX => Protoporphyrin. Reaction R03222 or R09489 or R12605.
Step 10: Protoporphyrin <=> Heme. Protoporphyrin + Fe2+ <=> Heme + 2 H+ (R00310, EC 4.98.1.1). Catalysed by protoporphyrin/coproporphyrin ferrochelatase: hemH (MICNX66_1638).

Trehalose biosynthesis, D-glucose-1P => trehalose (module M00565, partly present)
Step 1: D-Glucose 1-phosphate <=> ADP-glucose. ATP + D-Glucose 1-phosphate <=> Diphosphate + ADP-glucose (R00948, EC 2.7.7.27). Catalysed by glucose-1-phosphate adenylyltransferase: glgC (MICNX66_1880).
Step 2: ADP-glucose <=> Amylose. Reaction R02421.
Step 3: Amylose <=> Starch. Reaction R02110.
Step 4: Starch <=> Maltodextrin. Starch + n H2O <=> (n+1) Maltodextrin (R11261, EC 3.2.1.68). Catalysed by isoamylase: glgX (MICNX66_1609), glgX (MICNX66_3433).
Step 5: Maltodextrin <=> 1-alpha-D-[(1->4)-alpha-D-Glucosyl](n-1)-alpha-D-glucopyranoside (R01824, EC 5.4.99.15). Catalysed by (1->4)-alpha-D-glucan 1-alpha-D-glucosylmutase: treY (MICNX66_3434).
Step 6: 1-alpha-D-[(1->4)-alpha-D-Glucosyl](n-1)-alpha-D-glucopyranoside <=> alpha,alpha-Trehalose. 1-alpha-D-[(1->4)-alpha-D-Glucosyl](n-1)-alpha-D-glucopyranoside + H2O <=> alpha,alpha-Trehalose + Maltodextrin (R11256, EC 3.2.1.141). Catalysed by maltooligosyltrehalose trehalohydrolase: treZ (MICNX66_3435).

Further reactions
  3-Oxo-OPC8-CoA <=> OPC6-CoA. OPC6-CoA + Acetyl-CoA <=> CoA + 3-Oxo-OPC8-CoA (R07891, EC 2.3.1.16). Catalysed by acetyl-CoA acyltransferase: fadA (MICNX66_1808), paaJ (MICNX66_3068).
  3-Oxo-OPC6-CoA <=> OPC4-CoA. OPC4-CoA + Acetyl-CoA <=> CoA + 3-Oxo-OPC6-CoA (R07895, EC 2.3.1.16). Catalysed by acetyl-CoA acyltransferase: fadA, paaJ.
  3-Oxo-OPC4-CoA <=> (+)-7-Isojasmonic acid CoA. (+)-7-Isojasmonic acid CoA + Acetyl-CoA <=> CoA + 3-Oxo-OPC4-CoA (R07899, EC 2.3.1.16). Catalysed by acetyl-CoA acyltransferase: fadA, paaJ.
  Acetyl-CoA <=> Acetoacetyl-CoA. 2 Acetyl-CoA <=> CoA + Acetoacetyl-CoA (R00238, EC 2.3.1.16, 2.3.1.9). Catalysed by acetyl-CoA C-acetyltransferase: fadA (MICNX66_1492); acetyl-CoA acyltransferase: fadA, paaJ.
  Chorismate <=> 2-Amino-2-deoxyisochorismate. 2-Amino-2-deoxyisochorismate + L-Glutamate <=> Chorismate + L-Glutamine (R08956, EC 2.6.1.86). Catalysed by 2-amino-4-deoxychorismate synthase: phzB (MICNX66_1395).
  Isochorismate <=> 2-Succinyl-5-enolpyruvyl-6-hydroxy-3-cyclohexene-1-carboxylate. Isochorismate + 2-Oxoglutarate <=> 2-Succinyl-5-enolpyruvyl-6-hydroxy-3-cyclohexene-1-carboxylate + CO2 (R08165, EC 2.2.1.9). Catalysed by 2-succinyl-5-enolpyruvyl-6-hydroxy-3-cyclohexene-1-carboxylate synthase: menD (MICNX66_2810).
  (1R,6R)-6-Hydroxy-2-succinylcyclohexa-2,4-diene-1-carboxylate <=> 2-Succinylbenzoate. 2-Succinylbenzoate + H2O <=> (1R,6R)-6-Hydroxy-2-succinylcyclohexa-2,4-diene-1-carboxylate (R04031, EC 4.2.1.113). Catalysed by o-succinylbenzoate synthase: menC (MICNX66_0770), menC (MICNX66_2011), menC (MICNX66_2358).
  2-Succinylbenzoyl-CoA <=> 1,4-Dihydroxy-2-naphthoyl-CoA. 2-Succinylbenzoyl-CoA <=> 1,4-Dihydroxy-2-naphthoyl-CoA + H2O (R07263, EC 4.1.3.36). Catalysed by naphthoate synthase: menB (MICNX66_0774).
  Hydrogen peroxide <=> Oxygen. 2 Hydrogen peroxide <=> Oxygen + 2 H2O (R00009, EC 1.11.1.6). Catalysed by catalase: katA (MICNX66_3377).
  Glycine <=> L-Serine. 5,10-Methylenetetrahydrofolate + Glycine + H2O <=> Tetrahydrofolate + L-Serine (R00945, EC 2.1.2.1). Catalysed by glycine hydroxymethyltransferase: glyA (MICNX66_0956).
  Glycine <=> Ammonia. Glycine + Tetrahydrofolate + NAD+ <=> 5,10-Methylenetetrahydrofolate + Ammonia + CO2 + NADH + H+ (R01221, EC 1.4.1.27). Catalysed by glycine cleavage system T protein (aminomethyltransferase): gcvT (MICNX66_1150); glycine cleavage system H protein: gcvH (MICNX66_1151).
  1,4-Dihydroxy-2-naphthoate + all-trans-Polyprenyl diphosphate <=> Demethylmenaquinol. all-trans-Polyprenyl diphosphate + 1,4-Dihydroxy-2-naphthoate <=> Demethylmenaquinol + Diphosphate + CO2 (R10757, EC 2.5.1.74). Catalysed by 1,4-dihydroxy-2-naphthoate polyprenyltransferase: menA (MICNX66_2826).
  D-Mannose 6-phosphate <=> D-Mannose 1-phosphate (R01818, EC 5.4.2.8). Catalysed by phosphomannomutase: MICNX66_2286.
  L-Galactose <=> L-Galactono-1,4-lactone. L-Galactose + NAD+ <=> L-Galactono-1,4-lactone + NADH + H+ (R07675, EC 1.1.1.122). Catalysed by D-threo-aldose 1-dehydrogenase: fdh (MICNX66_3093), fdh (MICNX66_3120).
  Anthraniloyl-CoA <=> 2-Methylquinolin-4-ol. Anthraniloyl-CoA + 2 Malonyl-CoA <=> 2-Methylquinolin-4-ol + 3 CO2 + 3 CoA (R12049, EC 2.3.1.-). Catalysed by acyl carrier protein: acpP (MICNX66_1868).
  Indoleglycerol phosphate <=> Indole. Indoleglycerol phosphate <=> Indole + D-Glyceraldehyde 3-phosphate (R02340, EC 4.2.1.20). Catalysed by tryptophan synthase alpha chain: trpA (MICNX66_1723).
  L-Methionine <=> S-Adenosyl-L-methionine. Orthophosphate + Diphosphate + S-Adenosyl-L-methionine <=> ATP + L-Methionine + H2O (R00177, EC 2.5.1.6). Catalysed by S-adenosylmethionine synthetase: metK (MICNX66_1736).
  Indoleglycerol phosphate <=> L-Tryptophan. L-Serine + Indoleglycerol phosphate <=> L-Tryptophan + D-Glyceraldehyde 3-phosphate + H2O (R02722, EC 4.2.1.20). Catalysed by tryptophan synthase alpha chain: trpA.
  L-Aspartate <=> beta-Alanine. L-Aspartate <=> beta-Alanine + CO2 (R00489, EC 4.1.1.15). Catalysed by glutamate decarboxylase: gadB (MICNX66_3153).
  dTDP-glucose <=> dTDP-4-oxo-6-deoxy-D-glucose. dTDP-glucose <=> dTDP-4-oxo-6-deoxy-D-glucose + H2O (R06513, EC 4.2.1.46). Catalysed by dTDP-glucose 4,6-dehydratase: spsJ (MICNX66_0501).
  Prephenate <=> Phenylpyruvate. Prephenate <=> Phenylpyruvate + H2O + CO2 (R01373, EC 4.2.1.51). Catalysed by prephenate dehydratase: pheA (MICNX66_3024).
  Phenylpyruvate <=> L-Phenylalanine. L-Phenylalanine + 2-Oxoglutarate <=> Phenylpyruvate + L-Glutamate (R00694, EC 2.6.1.1, 2.6.1.9). Catalysed by aspartate aminotransferase: aspC (MICNX66_2700); histidinol-phosphate aminotransferase: hisC, pat.
  L-Arogenate <=> L-Phenylalanine. L-Arogenate <=> L-Phenylalanine + H2O + CO2 (R00691, EC 4.2.1.51). Catalysed by prephenate dehydratase: pheA.
  Acetyl-CoA <=> Malonyl-CoA. ATP + Acetyl-CoA + HCO3- <=> ADP + Orthophosphate + Malonyl-CoA (R00742, EC 6.4.1.2). Catalysed by acetyl-CoA/propionyl-CoA/long-chain acyl-CoA carboxylase, biotin carboxylase, biotin carboxyl carrier protein: bccA (MICNX66_0378), bccA (MICNX66_2283).
  Acetaldehyde <=> Acetate. Acetaldehyde + NAD+ + H2O <=> Acetate + NADH + H+ (R00710, EC 1.2.1.3). Catalysed by aldehyde dehydrogenase (NAD+): dhaS (MICNX66_2038).
